Pathway: Biosynthesis of secondary metabolites - Rhizobium etli bv. phaseoli IE4803 (part 1 of 3)
KEGG pathway rep01110
Organism: Rhizobium etli bv. phaseoli IE4803 (Prokaryotes > Bacteria > Alphaproteobacteria > Rhizobium)
Genes are placed on KEGG's reference pathway by orthology. The organism may not use every step.
Class: Pathway map

Valine/isoleucine biosynthesis, pyruvate => valine / 2-oxobutanoate => isoleucine (module M00019, complete in this genome)
1) Pyruvate <=> (S)-2-Acetolactate. (S)-2-Acetolactate + CO2 <=> 2 Pyruvate (R00226, EC 2.2.1.6). Catalysed by acetolactate synthase I/II/III large subunit: ilvI (IE4803_CH02924), IE4803_CH03106, IE4803_PC00281, IE4803_PD00272; acetolactate synthase I/III small subunit: ilvH (IE4803_CH02923).
2) (S)-2-Acetolactate <=> 3-Hydroxy-3-methyl-2-oxobutanoic acid (R05071, EC 1.1.1.86). Catalysed by ketol-acid reductoisomerase: ilvC (IE4803_CH02878).
3) 3-Hydroxy-3-methyl-2-oxobutanoic acid <=> (R)-2,3-Dihydroxy-3-methylbutanoate. (R)-2,3-Dihydroxy-3-methylbutanoate + NADP+ <=> 3-Hydroxy-3-methyl-2-oxobutanoic acid + NADPH + H+ (R04440, EC 1.1.1.86). Catalysed by ketol-acid reductoisomerase: ilvC.
- Alternative to steps 2-3: (S)-2-Acetolactate => (R)-2,3-Dihydroxy-3-methylbutanoate. (R)-2,3-Dihydroxy-3-methylbutanoate + NADP+ <=> (S)-2-Acetolactate + NADPH + H+ (R04439, EC 1.1.1.86). Catalysed by ketol-acid reductoisomerase: ilvC.
4) (R)-2,3-Dihydroxy-3-methylbutanoate <=> 3-Methyl-2-oxobutanoic acid. (R)-2,3-Dihydroxy-3-methylbutanoate <=> 3-Methyl-2-oxobutanoic acid + H2O (R04441, EC 4.2.1.9). Catalysed by dihydroxy-acid dehydratase: ilvD-1 (IE4803_CH01719).
5) 3-Methyl-2-oxobutanoic acid <=> L-Valine. L-Valine + 2-Oxoglutarate <=> 3-Methyl-2-oxobutanoic acid + L-Glutamate (R01214, EC 2.6.1.42). Catalysed by branched-chain amino acid aminotransferase: IE4803_CH01221, ilvE (IE4803_CH02866).
6) New starting compound: 2-Oxobutanoate <=> (S)-2-Aceto-2-hydroxybutanoate. Pyruvate + 2-Oxobutanoate <=> (S)-2-Aceto-2-hydroxybutanoate + CO2 (R08648, EC 2.2.1.6). Catalysed by acetolactate synthase I/II/III large subunit: ilvI, IE4803_CH03106, IE4803_PC00281, IE4803_PD00272; acetolactate synthase I/III small subunit: ilvH.
7) (S)-2-Aceto-2-hydroxybutanoate <=> (R)-3-Hydroxy-3-methyl-2-oxopentanoate (R05069, EC 1.1.1.86). Catalysed by ketol-acid reductoisomerase: ilvC.
8) (R)-3-Hydroxy-3-methyl-2-oxopentanoate <=> (R)-2,3-Dihydroxy-3-methylpentanoate. (R)-2,3-Dihydroxy-3-methylpentanoate + NADP+ <=> (R)-3-Hydroxy-3-methyl-2-oxopentanoate + NADPH + H+ (R05068, EC 1.1.1.86). Catalysed by ketol-acid reductoisomerase: ilvC.
9) (R)-2,3-Dihydroxy-3-methylpentanoate <=> (S)-3-Methyl-2-oxopentanoic acid. (R)-2,3-Dihydroxy-3-methylpentanoate <=> (S)-3-Methyl-2-oxopentanoic acid + H2O (R05070, EC 4.2.1.9). Catalysed by dihydroxy-acid dehydratase: ilvD-1.
10) (S)-3-Methyl-2-oxopentanoic acid <=> L-Isoleucine. L-Isoleucine + 2-Oxoglutarate <=> (S)-3-Methyl-2-oxopentanoic acid + L-Glutamate (R02199, EC 2.6.1.42). Catalysed by branched-chain amino acid aminotransferase: IE4803_CH01221, ilvE.

Histidine biosynthesis, PRPP => histidine (module M00026, complete in this genome)
1) 5-Phospho-alpha-D-ribose 1-diphosphate <=> 1-(5-Phospho-D-ribosyl)-ATP. 1-(5-Phospho-D-ribosyl)-ATP + Diphosphate <=> ATP + 5-Phospho-alpha-D-ribose 1-diphosphate (R01071, EC 2.4.2.17). Catalysed by ATP phosphoribosyltransferase: hisG (IE4803_CH00831); ATP phosphoribosyltransferase regulatory subunit: hisZ (IE4803_CH00830).
2) 1-(5-Phospho-D-ribosyl)-ATP <=> Phosphoribosyl-AMP. 1-(5-Phospho-D-ribosyl)-ATP + H2O <=> Phosphoribosyl-AMP + Diphosphate (R04035, EC 3.6.1.31). Catalysed by phosphoribosyl-ATP pyrophosphohydrolase: hisE (IE4803_CH00040).
3) Phosphoribosyl-AMP <=> 5-(5-Phospho-D-ribosylaminoformimino)-1-(5-phosphoribosyl)-imidazole-4-carboxamide. Phosphoribosyl-AMP + H2O <=> 5-(5-Phospho-D-ribosylaminoformimino)-1-(5-phosphoribosyl)-imidazole-4-carboxamide (R04037, EC 3.5.4.19). Catalysed by phosphoribosyl-AMP cyclohydrolase: hisI (IE4803_CH02220).
4) 5-(5-Phospho-D-ribosylaminoformimino)-1-(5-phosphoribosyl)-imidazole-4-carboxamide <=> N-(5'-Phospho-D-1'-ribulosylformimino)-5-amino-1-(5''-phospho-D-ribosyl)-4-imidazolecarboxamide (R04640, EC 5.3.1.16). Catalysed by phosphoribosylformimino-5-aminoimidazole carboxamide ribotide isomerase: hisA (IE4803_CH00042).
5) N-(5'-Phospho-D-1'-ribulosylformimino)-5-amino-1-(5''-phospho-D-ribosyl)-4-imidazolecarboxamide <=> D-erythro-1-(Imidazol-4-yl)glycerol 3-phosphate. N-(5'-Phospho-D-1'-ribulosylformimino)-5-amino-1-(5''-phospho-D-ribosyl)-4-imidazolecarboxamide + L-Glutamine <=> D-erythro-1-(Imidazol-4-yl)glycerol 3-phosphate + 1-(5'-Phosphoribosyl)-5-amino-4-imidazolecarboxamide + L-Glutamate (R04558, EC 4.3.2.10). Catalysed by imidazole glycerol-phosphate synthase subunit HisF: hisF-1 (IE4803_CH00041), hisF-2 (IE4803_CH00783); imidazole glycerol-phosphate synthase subunit HisH: hisH-1 (IE4803_CH00045), hisH-2 (IE4803_CH00782).
6) D-erythro-1-(Imidazol-4-yl)glycerol 3-phosphate <=> 3-(Imidazol-4-yl)-2-oxopropyl phosphate. D-erythro-1-(Imidazol-4-yl)glycerol 3-phosphate <=> 3-(Imidazol-4-yl)-2-oxopropyl phosphate + H2O (R03457, EC 4.2.1.19). Catalysed by imidazoleglycerol-phosphate dehydratase: hisB (IE4803_CH00047).
7) 3-(Imidazol-4-yl)-2-oxopropyl phosphate <=> L-Histidinol phosphate. L-Histidinol phosphate + 2-Oxoglutarate <=> 3-(Imidazol-4-yl)-2-oxopropyl phosphate + L-Glutamate (R03243, EC 2.6.1.9). Catalysed by histidinol-phosphate aminotransferase: IE4803_CH01375, hisC-1 (IE4803_CH04184), hisC-2 (IE4803_CH04396), hisC-3 (IE4803_PB00381).
8) L-Histidinol phosphate <=> L-Histidinol. L-Histidinol phosphate + H2O <=> L-Histidinol + Orthophosphate (R03013, EC 3.1.3.15). Catalysed by histidinol-phosphatase: IE4803_CH03947.
9) L-Histidinol <=> L-Histidinal. L-Histidinol + NAD+ <=> L-Histidinal + NADH + H+ (R03012, EC 1.1.1.23). Catalysed by histidinol dehydrogenase: hisD (IE4803_CH00622).
10) L-Histidinal <=> L-Histidine. L-Histidinal + H2O + NAD+ <=> L-Histidine + NADH + H+ (R01163, EC 1.1.1.23). Catalysed by histidinol dehydrogenase: hisD.

C5 isoprenoid biosynthesis, non-mevalonate pathway (module M00096, complete in this genome)
1) D-Glyceraldehyde 3-phosphate + Pyruvate <=> 1-Deoxy-D-xylulose 5-phosphate. Pyruvate + D-Glyceraldehyde 3-phosphate <=> 1-Deoxy-D-xylulose 5-phosphate + CO2 (R05636, EC 2.2.1.7). Catalysed by 1-deoxy-D-xylulose-5-phosphate synthase: dxs (IE4803_CH00926).
2) 1-Deoxy-D-xylulose 5-phosphate <=> 2-C-Methyl-D-erythritol 4-phosphate. 2-C-Methyl-D-erythritol 4-phosphate + NADP+ <=> 1-Deoxy-D-xylulose 5-phosphate + NADPH + H+ (R05688, EC 1.1.1.267). Catalysed by 1-deoxy-D-xylulose-5-phosphate reductoisomerase: dxr (IE4803_CH04220).
3) 2-C-Methyl-D-erythritol 4-phosphate <=> 4-(Cytidine 5'-diphospho)-2-C-methyl-D-erythritol. 2-C-Methyl-D-erythritol 4-phosphate + CTP <=> 4-(Cytidine 5'-diphospho)-2-C-methyl-D-erythritol + Diphosphate (R05633, EC 2.7.7.60). Catalysed by 2-C-methyl-D-erythritol 4-phosphate cytidylyltransferase / 2-C-methyl-D-erythritol 2,4-cyclodiphosphate synthase: ispDF (IE4803_CH02004).
4) 4-(Cytidine 5'-diphospho)-2-C-methyl-D-erythritol <=> 2-Phospho-4-(cytidine 5'-diphospho)-2-C-methyl-D-erythritol. 4-(Cytidine 5'-diphospho)-2-C-methyl-D-erythritol + ATP <=> 2-Phospho-4-(cytidine 5'-diphospho)-2-C-methyl-D-erythritol + ADP (R05634, EC 2.7.1.148). Catalysed by 4-diphosphocytidyl-2-C-methyl-D-erythritol kinase: ispE (IE4803_CH00885).
5) 2-Phospho-4-(cytidine 5'-diphospho)-2-C-methyl-D-erythritol <=> 2-C-Methyl-D-erythritol 2,4-cyclodiphosphate. 2-Phospho-4-(cytidine 5'-diphospho)-2-C-methyl-D-erythritol <=> 2-C-Methyl-D-erythritol 2,4-cyclodiphosphate + CMP (R05637, EC 4.6.1.12). Catalysed by 2-C-methyl-D-erythritol 4-phosphate cytidylyltransferase / 2-C-methyl-D-erythritol 2,4-cyclodiphosphate synthase: ispDF.
6) 2-C-Methyl-D-erythritol 2,4-cyclodiphosphate <=> 1-Hydroxy-2-methyl-2-butenyl 4-diphosphate. 2-C-Methyl-D-erythritol 2,4-cyclodiphosphate + 2 Reduced ferredoxin <=> 1-Hydroxy-2-methyl-2-butenyl 4-diphosphate + H2O + 2 Oxidized ferredoxin (R08689, EC 1.17.7.1). Catalysed by (E)-4-hydroxy-3-methylbut-2-enyl-diphosphate synthase: ispG (IE4803_CH04395). Alternatively: 1-Hydroxy-2-methyl-2-butenyl 4-diphosphate + H2O + Oxidized flavodoxin <=> 2-C-Methyl-D-erythritol 2,4-cyclodiphosphate + Reduced flavodoxin (R10859, EC 1.17.7.3). Catalysed by (E)-4-hydroxy-3-methylbut-2-enyl-diphosphate synthase: ispG.
7) 1-Hydroxy-2-methyl-2-butenyl 4-diphosphate <=> Isopentenyl diphosphate. 1-Hydroxy-2-methyl-2-butenyl 4-diphosphate + 2 Reduced ferredoxin + 2 H+ <=> Isopentenyl diphosphate + 2 Oxidized ferredoxin + H2O (R05884, EC 1.17.7.4). Catalysed by 4-hydroxy-3-methylbut-2-en-1-yl diphosphate reductase: ispH (IE4803_CH00969).
8) Isopentenyl diphosphate <=> Dimethylallyl diphosphate (R01123, EC 5.3.3.2). Catalysed by isopentenyl-diphosphate Delta-isomerase: fni (IE4803_PB00392).

Shikimate pathway, phosphoenolpyruvate + erythrose-4P => chorismate (module M00022, complete in this genome)
1) Phosphoenolpyruvate + D-Erythrose 4-phosphate <=> 2-Dehydro-3-deoxy-D-arabino-heptonate 7-phosphate. Phosphoenolpyruvate + D-Erythrose 4-phosphate + H2O <=> 2-Dehydro-3-deoxy-D-arabino-heptonate 7-phosphate + Orthophosphate (R01826, EC 2.5.1.54). Catalysed by 3-deoxy-7-phosphoheptulonate synthase: aroG (IE4803_CH02405), IE4803_CH02416.
2) 2-Dehydro-3-deoxy-D-arabino-heptonate 7-phosphate <=> 3-Dehydroquinate. 2-Dehydro-3-deoxy-D-arabino-heptonate 7-phosphate <=> 3-Dehydroquinate + Orthophosphate (R03083, EC 4.2.3.4). Catalysed by 3-dehydroquinate synthase: aroB (IE4803_CH04200).
3) 3-Dehydroquinate <=> 3-Dehydroshikimate. 3-Dehydroquinate <=> 3-Dehydroshikimate + H2O (R03084, EC 4.2.1.10). Catalysed by 3-dehydroquinate dehydratase II: aroQ-1 (IE4803_CH01905), aroQ-2 (IE4803_CH01958), aroQ-3 (IE4803_PA00160).
4) 3-Dehydroshikimate <=> Shikimate. Shikimate + NADP+ <=> 3-Dehydroshikimate + NADPH + H+ (R02413, EC 1.1.1.25). Catalysed by shikimate dehydrogenase: aroE-1 (IE4803_CH00003).
5) Shikimate <=> Shikimate 3-phosphate. ATP + Shikimate <=> ADP + Shikimate 3-phosphate (R02412, EC 2.7.1.71). Catalysed by shikimate kinase: aroK (IE4803_CH04201).
6) Shikimate 3-phosphate <=> 5-O-(1-Carboxyvinyl)-3-phosphoshikimate. Phosphoenolpyruvate + Shikimate 3-phosphate <=> Orthophosphate + 5-O-(1-Carboxyvinyl)-3-phosphoshikimate (R03460, EC 2.5.1.19). Catalysed by 3-phosphoshikimate 1-carboxyvinyltransferase: aroA (IE4803_CH00897).
7) 5-O-(1-Carboxyvinyl)-3-phosphoshikimate <=> Chorismate. 5-O-(1-Carboxyvinyl)-3-phosphoshikimate <=> Chorismate + Orthophosphate (R01714, EC 4.2.3.5). Catalysed by chorismate synthase: aroC (IE4803_CH00947).

Tryptophan biosynthesis, chorismate => tryptophan (module M00023, complete in this genome)
1) Chorismate <=> Anthranilate. Chorismate + Ammonia <=> Anthranilate + Pyruvate + H2O (R00985, EC 4.1.3.27). Catalysed by anthranilate synthase: trpE(G) (IE4803_CH03294). Alternatively: Chorismate + L-Glutamine <=> Anthranilate + Pyruvate + L-Glutamate (R00986, EC 4.1.3.27). Catalysed by anthranilate synthase: trpE(G).
2) Anthranilate <=> N-(5-Phospho-D-ribosyl)anthranilate. N-(5-Phospho-D-ribosyl)anthranilate + Diphosphate <=> Anthranilate + 5-Phospho-alpha-D-ribose 1-diphosphate (R01073, EC 2.4.2.18). Catalysed by anthranilate phosphoribosyltransferase: trpD (IE4803_CH02190).
3) N-(5-Phospho-D-ribosyl)anthranilate <=> 1-(2-Carboxyphenylamino)-1-deoxy-D-ribulose 5-phosphate (R03509, EC 5.3.1.24). Catalysed by phosphoribosylanthranilate isomerase: trpF (IE4803_CH00019).
4) 1-(2-Carboxyphenylamino)-1-deoxy-D-ribulose 5-phosphate <=> Indoleglycerol phosphate. 1-(2-Carboxyphenylamino)-1-deoxy-D-ribulose 5-phosphate <=> Indoleglycerol phosphate + CO2 + H2O (R03508, EC 4.1.1.48). Catalysed by indole-3-glycerol phosphate synthase: trpC (IE4803_CH02191).
5) Indoleglycerol phosphate <=> L-Tryptophan. L-Serine + Indoleglycerol phosphate <=> L-Tryptophan + D-Glyceraldehyde 3-phosphate + H2O (R02722, EC 4.2.1.20). Catalysed by tryptophan synthase alpha chain: trpA (IE4803_CH00021); tryptophan synthase beta chain: trpB (IE4803_CH00020).

Glyoxylate cycle (module M00012, complete in this genome)
1) Acetyl-CoA + Oxaloacetate <=> Citrate. Citrate + CoA <=> Acetyl-CoA + H2O + Oxaloacetate (R00351, EC 2.3.3.1). Catalysed by citrate synthase: gltA (IE4803_CH01982), IE4803_CH02198, citA (IE4803_CH02199).
2) Citrate <=> cis-Aconitate. Citrate <=> cis-Aconitate + H2O (R01325, EC 4.2.1.3). Catalysed by aconitate hydratase: acnA (IE4803_CH04328).
3) cis-Aconitate <=> Isocitrate. Isocitrate <=> cis-Aconitate + H2O (R01900, EC 4.2.1.3). Catalysed by aconitate hydratase: acnA.
4) Isocitrate <=> Glyoxylate. Isocitrate <=> Succinate + Glyoxylate (R00479, EC 4.1.3.1). Catalysed by isocitrate/methylisocitrate lyase: aceA (IE4803_CH00742).
5) Acetyl-CoA + Glyoxylate <=> (S)-Malate. (S)-Malate + CoA <=> Acetyl-CoA + H2O + Glyoxylate (R00472, EC 2.3.3.9). Catalysed by malate synthase: glcB (IE4803_CH00052).
6) (S)-Malate <=> Oxaloacetate. (S)-Malate + NAD+ <=> Oxaloacetate + NADH + H+ (R00342, EC 1.1.1.37). Catalysed by malate dehydrogenase: mdh (IE4803_CH04275).

Threonine biosynthesis, aspartate => homoserine => threonine (module M00018, complete in this genome)
1) L-Aspartate <=> 4-Phospho-L-aspartate. ATP + L-Aspartate <=> ADP + 4-Phospho-L-aspartate (R00480, EC 2.7.2.4). Catalysed by aspartate kinase: lysC (IE4803_CH04129).
2) 4-Phospho-L-aspartate <=> L-Aspartate 4-semialdehyde. L-Aspartate 4-semialdehyde + Orthophosphate + NADP+ <=> 4-Phospho-L-aspartate + NADPH + H+ (R02291, EC 1.2.1.11). Catalysed by aspartate-semialdehyde dehydrogenase: asd (IE4803_CH04485).
3) L-Aspartate 4-semialdehyde <=> L-Homoserine. L-Homoserine + NAD+ <=> L-Aspartate 4-semialdehyde + NADH + H+ (R01773, EC 1.1.1.3). Catalysed by homoserine dehydrogenase: hom-1 (IE4803_CH01912), hom-2 (IE4803_CH03890). Alternatively: L-Homoserine + NADP+ <=> L-Aspartate 4-semialdehyde + NADPH + H+ (R01775, EC 1.1.1.3). Catalysed by homoserine dehydrogenase: hom-1, hom-2.
4) L-Homoserine <=> O-Phospho-L-homoserine. ATP + L-Homoserine <=> ADP + O-Phospho-L-homoserine (R01771, EC 2.7.1.39). Catalysed by homoserine kinase type II: thrB (IE4803_CH00970), IE4803_CH03899.
5) O-Phospho-L-homoserine <=> L-Threonine. O-Phospho-L-homoserine + H2O <=> L-Threonine + Orthophosphate (R01466, EC 4.2.3.1). Catalysed by threonine synthase: thrC (IE4803_CH00987).

Trehalose biosynthesis, D-glucose-1P => trehalose (module M00565, complete in this genome)
1) D-Glucose 1-phosphate <=> ADP-glucose. ATP + D-Glucose 1-phosphate <=> Diphosphate + ADP-glucose (R00948, EC 2.7.7.27). Catalysed by glucose-1-phosphate adenylyltransferase: glgC (IE4803_CH03974).
2) ADP-glucose <=> Amylose. ADP-glucose + Amylose <=> ADP + Amylose (R02421, EC 2.4.1.21). Catalysed by starch synthase: glgA (IE4803_CH03975).
3) Amylose <=> Starch (R02110, EC 2.4.1.18). Catalysed by 1,4-alpha-glucan branching enzyme: glgB-1 (IE4803_CH03973), glgB-2 (IE4803_PC00282).
4) Starch <=> Maltodextrin. Starch + n H2O <=> (n+1) Maltodextrin (R11261, EC 3.2.1.68). Catalysed by isoamylase: glgX-2 (IE4803_PA00163).
5) Maltodextrin <=> 1-alpha-D-[(1->4)-alpha-D-Glucosyl](n-1)-alpha-D-glucopyranoside (R01824, EC 5.4.99.15). Catalysed by (1->4)-alpha-D-glucan 1-alpha-D-glucosylmutase: treY (IE4803_PA00009).
6) 1-alpha-D-[(1->4)-alpha-D-Glucosyl](n-1)-alpha-D-glucopyranoside <=> alpha,alpha-Trehalose. 1-alpha-D-[(1->4)-alpha-D-Glucosyl](n-1)-alpha-D-glucopyranoside + H2O <=> alpha,alpha-Trehalose + Maltodextrin (R11256, EC 3.2.1.141). Catalysed by maltooligosyltrehalose trehalohydrolase: IE4803_CH03514, treZ (IE4803_PC00264).

Leucine biosynthesis, 2-oxoisovalerate => 2-oxoisocaproate (module M00432, complete in this genome)
1) 3-Methyl-2-oxobutanoic acid + Acetyl-CoA <=> alpha-Isopropylmalate. alpha-Isopropylmalate + CoA <=> Acetyl-CoA + 3-Methyl-2-oxobutanoic acid + H2O (R01213, EC 2.3.3.13). Catalysed by 2-isopropylmalate synthase: IE4803_CH01430, leuA (IE4803_CH03285).
2) alpha-Isopropylmalate <=> (2R,3S)-3-Isopropylmalate. alpha-Isopropylmalate <=> 2-Isopropylmaleate + H2O (R03968, EC 4.2.1.33). Catalysed by 3-isopropylmalate/(R)-2-methylmalate dehydratase large subunit: leuC (IE4803_CH04349); 3-isopropylmalate/(R)-2-methylmalate dehydratase small subunit: leuD (IE4803_CH04479). Then: (2R,3S)-3-Isopropylmalate <=> 2-Isopropylmaleate + H2O (R04001, EC 4.2.1.33). Catalysed by 3-isopropylmalate/(R)-2-methylmalate dehydratase large subunit: leuC; 3-isopropylmalate/(R)-2-methylmalate dehydratase small subunit: leuD.
3) (2R,3S)-3-Isopropylmalate => 4-Methyl-2-oxopentanoate. (2R,3S)-3-Isopropylmalate + NAD+ <=> (2S)-2-Isopropyl-3-oxosuccinate + NADH + H+ (R04426, EC 1.1.1.85). Catalysed by 3-isopropylmalate dehydrogenase: leuB (IE4803_CH04481). Then: 4-Methyl-2-oxopentanoate + CO2 <=> (2S)-2-Isopropyl-3-oxosuccinate (R01652). Non-enzymatic.

dTDP-L-Rha biosynthesis, Glc-1P => dTDP-L-Rha (module M00793, complete in this genome)
1) D-Glucose 1-phosphate <=> dTDP-glucose. dTTP + D-Glucose 1-phosphate <=> Diphosphate + dTDP-glucose (R02328, EC 2.7.7.24). Catalysed by glucose-1-phosphate thymidylyltransferase: rmlA (IE4803_CH01516).
2) dTDP-glucose <=> dTDP-4-oxo-6-deoxy-D-glucose. dTDP-glucose <=> dTDP-4-oxo-6-deoxy-D-glucose + H2O (R06513, EC 4.2.1.46). Catalysed by dTDP-glucose 4,6-dehydratase: rfbB (IE4803_CH01518).
3) dTDP-4-oxo-6-deoxy-D-glucose <=> dTDP-4-dehydro-beta-L-rhamnose (R06514, EC 5.1.3.13). Catalysed by dTDP-4-dehydrorhamnose 3,5-epimerase: rfbC-1 (IE4803_CH00256), rfbC-2 (IE4803_CH01519).
4) dTDP-4-dehydro-beta-L-rhamnose <=> dTDP-L-rhamnose. dTDP-L-rhamnose + NADP+ <=> dTDP-4-dehydro-beta-L-rhamnose + NADPH + H+ (R02777, EC 1.1.1.133). Catalysed by dTDP-4-dehydrorhamnose reductase: rfbD (IE4803_CH01517).

Phenylalanine biosynthesis, chorismate => phenylpyruvate => phenylalanine (module M00024, complete in this genome)
1) Chorismate <=> Prephenate (R01715, EC 5.4.99.5). Catalysed by chorismate mutase: IE4803_CH04342.
2) Prephenate <=> Phenylpyruvate. Prephenate <=> Phenylpyruvate + H2O + CO2 (R01373, EC 4.2.1.51). Catalysed by prephenate dehydratase: IE4803_CH00149.
3) Phenylpyruvate <=> L-Phenylalanine. L-Phenylalanine + 2-Oxoglutarate <=> Phenylpyruvate + L-Glutamate (R00694, EC 2.6.1.1, 2.6.1.57, 2.6.1.9). Catalysed by aspartate aminotransferase: aatA-1 (IE4803_CH03218), aatA-2 (IE4803_PD00628); histidinol-phosphate aminotransferase: IE4803_CH01375, hisC-1, hisC-2, hisC-3; aromatic-amino-acid transaminase: IE4803_PC00280.

C10-C20 isoprenoid biosynthesis, bacteria (module M00364, complete in this genome)
1) Dimethylallyl diphosphate + Isopentenyl diphosphate <=> Geranyl diphosphate. Dimethylallyl diphosphate + Isopentenyl diphosphate <=> Diphosphate + Geranyl diphosphate (R01658, EC 2.5.1.1). Catalysed by farnesyl diphosphate synthase: IE4803_CH04397; geranylgeranyl diphosphate synthase, type II: ctrE (IE4803_PB00390).
2) Geranyl diphosphate + Isopentenyl diphosphate <=> trans,trans-Farnesyl diphosphate. Geranyl diphosphate + Isopentenyl diphosphate <=> Diphosphate + trans,trans-Farnesyl diphosphate (R02003, EC 2.5.1.10). Catalysed by farnesyl diphosphate synthase: IE4803_CH04397; geranylgeranyl diphosphate synthase, type II: ctrE.
3) trans,trans-Farnesyl diphosphate + Isopentenyl diphosphate <=> Geranylgeranyl diphosphate. trans,trans-Farnesyl diphosphate + Isopentenyl diphosphate <=> Diphosphate + Geranylgeranyl diphosphate (R02061, EC 2.5.1.29). Catalysed by geranylgeranyl diphosphate synthase, type II: ctrE.

Tyrosine biosynthesis, chorismate => arogenate => tyrosine (module M00040, complete in this genome)
1) Chorismate <=> Prephenate. Reaction R01715 (IE4803_CH04342), as in step 1 of module M00024.
2) Prephenate <=> L-Arogenate. Oxaloacetate + L-Arogenate <=> L-Aspartate + Prephenate (R01731, EC 2.6.1.57). Catalysed by aromatic-amino-acid transaminase: IE4803_PC00280.
3) L-Arogenate <=> L-Tyrosine. L-Arogenate + NAD+ <=> L-Tyrosine + CO2 + NADH + H+ (R00732, EC 1.3.1.43). Catalysed by cyclohexadieny/prephenate dehydrogenase: tyrC (IE4803_CH04183).

Cysteine biosynthesis, serine => cysteine (module M00021, complete in this genome)
1) L-Serine <=> O-Acetyl-L-serine. L-Serine + Acetyl-CoA <=> O-Acetyl-L-serine + CoA (R00586, EC 2.3.1.30). Catalysed by serine O-acetyltransferase: cysE-1 (IE4803_CH01941), cysE-2 (IE4803_CH04009).
2) O-Acetyl-L-serine + Hydrogen sulfide <=> L-Cysteine. O-Acetyl-L-serine + Hydrogen sulfide <=> L-Cysteine + Acetate (R00897, EC 2.5.1.47). Catalysed by cysteine synthase: cysK (IE4803_CH00350), cysB (IE4803_CH01806).

Heme biosynthesis, plants and bacteria, glutamate => heme (module M00121, partly present)
1) L-Glutamate <=> L-Glutamyl-tRNA(Glu). tRNA(Glu) + L-Glutamate + ATP <=> L-Glutamyl-tRNA(Glu) + Diphosphate + AMP (R05578, EC 6.1.1.17). Catalysed by glutamyl-tRNA synthetase: gltX (IE4803_CH04042).
2) L-Glutamyl-tRNA(Glu) <=> (S)-4-Amino-5-oxopentanoate. Reaction R04109. No gene is listed for this step.
3) (S)-4-Amino-5-oxopentanoate <=> 5-Aminolevulinate. 5-Aminolevulinate <=> (S)-4-Amino-5-oxopentanoate (R02272, EC 5.4.3.8). Catalysed by glutamate-1-semialdehyde 2,1-aminomutase: hemL (IE4803_PD00271).
4) 5-Aminolevulinate <=> Porphobilinogen. 2 5-Aminolevulinate <=> Porphobilinogen + 2 H2O (R00036, EC 4.2.1.24). Catalysed by porphobilinogen synthase: hemB (IE4803_CH01508).
5) Porphobilinogen <=> Hydroxymethylbilane. 4 Porphobilinogen + H2O <=> Hydroxymethylbilane + 4 Ammonia (R00084, EC 2.5.1.61). Catalysed by hydroxymethylbilane synthase: hemC (IE4803_CH04289).
6) Hydroxymethylbilane <=> Uroporphyrinogen III. Hydroxymethylbilane <=> Uroporphyrinogen III + H2O (R03165, EC 4.2.1.75). Catalysed by uroporphyrinogen-III synthase: hemD (IE4803_CH04290).
7) Uroporphyrinogen III <=> Coproporphyrinogen III. Uroporphyrinogen III <=> Coproporphyrinogen III + 4 CO2 (R03197, EC 4.1.1.37). Catalysed by uroporphyrinogen decarboxylase: hemE (IE4803_CH04513).
8) Coproporphyrinogen III <=> Protoporphyrinogen IX. Coproporphyrinogen III + Oxygen <=> Protoporphyrinogen IX + 2 CO2 + 2 H2O (R03220, EC 1.3.3.3). Catalysed by coproporphyrinogen III oxidase: hemF (IE4803_CH03267). Alternatively: Coproporphyrinogen III + 2 S-Adenosyl-L-methionine <=> Protoporphyrinogen IX + 2 CO2 + 2 L-Methionine + 2 5'-Deoxyadenosine (R06895, EC 1.3.98.3). Catalysed by oxygen-independent coproporphyrinogen III oxidase: hemN-1 (IE4803_PB00412), hemN-2 (IE4803_PB00452).
9) Protoporphyrinogen IX => Protoporphyrin. Protoporphyrinogen IX + 3 Acceptor <=> Protoporphyrin + 3 Reduced acceptor (R12605, EC 1.3.99.-). Catalysed by protoporphyrinogen IX oxidase: IE4803_CH04512.
10) Protoporphyrin <=> Heme. Protoporphyrin + Fe2+ <=> Heme + 2 H+ (R00310, EC 4.98.1.1). Catalysed by protoporphyrin/coproporphyrin ferrochelatase: hemH (IE4803_CH03932).

Riboflavin biosynthesis, plants and bacteria, GTP => riboflavin/FMN/FAD (module M00125, partly present)
1) GTP <=> 2,5-Diamino-6-(5-phospho-D-ribosylamino)pyrimidin-4(3H)-one. GTP + 4 H2O <=> Formate + 2,5-Diamino-6-(5-phospho-D-ribosylamino)pyrimidin-4(3H)-one + 2 Orthophosphate (R00425, EC 3.5.4.25). Catalysed by 3,4-dihydroxy 2-butanone 4-phosphate synthase / GTP cyclohydrolase II: ribBA-1 (IE4803_CH00946), ribBA-2 (IE4803_PB00218).
2) 2,5-Diamino-6-(5-phospho-D-ribosylamino)pyrimidin-4(3H)-one <=> 5-Amino-6-(5'-phosphoribosylamino)uracil. 2,5-Diamino-6-(5-phospho-D-ribosylamino)pyrimidin-4(3H)-one + H2O <=> 5-Amino-6-(5'-phosphoribosylamino)uracil + Ammonia (R03459, EC 3.5.4.26). Catalysed by diaminohydroxyphosphoribosylaminopyrimidine deaminase / 5-amino-6-(5-phosphoribosylamino)uracil reductase: IE4803_CH01514.
3) 5-Amino-6-(5'-phosphoribosylamino)uracil <=> 5-Amino-6-(5'-phospho-D-ribitylamino)uracil. 5-Amino-6-(5'-phospho-D-ribitylamino)uracil + NADP+ <=> 5-Amino-6-(5'-phosphoribosylamino)uracil + NADPH + H+ (R03458, EC 1.1.1.193). Catalysed by diaminohydroxyphosphoribosylaminopyrimidine deaminase / 5-amino-6-(5-phosphoribosylamino)uracil reductase: IE4803_CH01514.
4) 5-Amino-6-(5'-phospho-D-ribitylamino)uracil <=> 5-Amino-6-(1-D-ribitylamino)uracil. Reaction R07280. No gene is listed for this step.
5) New starting compound: D-Ribulose 5-phosphate <=> L-3,4-Dihydroxybutan-2-one 4-phosphate. D-Ribulose 5-phosphate <=> L-3,4-Dihydroxybutan-2-one 4-phosphate + Formate (R07281, EC 4.1.99.12). Catalysed by 3,4-dihydroxy 2-butanone 4-phosphate synthase / GTP cyclohydrolase II: ribBA-1, ribBA-2.
6) 5-Amino-6-(1-D-ribitylamino)uracil + L-3,4-Dihydroxybutan-2-one 4-phosphate <=> 6,7-Dimethyl-8-(D-ribityl)lumazine. 5-Amino-6-(1-D-ribitylamino)uracil + L-3,4-Dihydroxybutan-2-one 4-phosphate <=> 6,7-Dimethyl-8-(D-ribityl)lumazine + 2 H2O + Orthophosphate (R04457, EC 2.5.1.78). Catalysed by 6,7-dimethyl-8-ribityllumazine synthase: ribH-1 (IE4803_CH01526), ribH-2 (IE4803_CH02816).
7) 6,7-Dimethyl-8-(D-ribityl)lumazine <=> Riboflavin. 2 6,7-Dimethyl-8-(D-ribityl)lumazine <=> Riboflavin + 5-Amino-6-(1-D-ribitylamino)uracil (R00066, EC 2.5.1.9). Catalysed by riboflavin synthase: ribE (IE4803_CH01515).
8) Riboflavin <=> FMN. ATP + Riboflavin <=> ADP + FMN (R00549, EC 2.7.1.26). Catalysed by riboflavin kinase / FMN adenylyltransferase: ribF (IE4803_CH00838).
9) FMN <=> FAD. ATP + FMN <=> Diphosphate + FAD (R00161, EC 2.7.7.2). Catalysed by riboflavin kinase / FMN adenylyltransferase: ribF.

Lysine biosynthesis, DAP aminotransferase pathway, aspartate => lysine (module M00527, partly present)
1) L-Aspartate <=> 4-Phospho-L-aspartate. Reaction R00480 (lysC), as in step 1 of module M00018.
2) 4-Phospho-L-aspartate <=> L-Aspartate 4-semialdehyde. Reaction R02291 (asd), as in step 2 of module M00018.
3) L-Aspartate 4-semialdehyde <=> (2S,4S)-4-Hydroxy-2,3,4,5-tetrahydrodipicolinate. L-Aspartate 4-semialdehyde + Pyruvate <=> (2S,4S)-4-Hydroxy-2,3,4,5-tetrahydrodipicolinate + H2O (R10147, EC 4.3.3.7). Catalysed by 4-hydroxy-tetrahydrodipicolinate synthase: IE4803_CH00636, dapA-1 (IE4803_CH01393), dapA-2 (IE4803_CH02927), IE4803_CH03378, dapA-3 (IE4803_CH03896), IE4803_CH04260, IE4803_PC00100, IE4803_PC00242, IE4803_PC00390, IE4803_PC00474, IE4803_PD00341.
4) (2S,4S)-4-Hydroxy-2,3,4,5-tetrahydrodipicolinate <=> 2,3,4,5-Tetrahydrodipicolinate. 2,3,4,5-Tetrahydrodipicolinate + NAD+ + H2O <=> (2S,4S)-4-Hydroxy-2,3,4,5-tetrahydrodipicolinate + NADH + H+ (R04198, EC 1.17.1.8). Catalysed by 4-hydroxy-tetrahydrodipicolinate reductase: dapB-1 (IE4803_CH00190), dapB-2 (IE4803_CH02708). Alternatively: 2,3,4,5-Tetrahydrodipicolinate + NADP+ + H2O <=> (2S,4S)-4-Hydroxy-2,3,4,5-tetrahydrodipicolinate + NADPH + H+ (R04199, EC 1.17.1.8). Catalysed by 4-hydroxy-tetrahydrodipicolinate reductase: dapB-1, dapB-2.
5) 2,3,4,5-Tetrahydrodipicolinate <=> LL-2,6-Diaminoheptanedioate. Reaction R07613. No gene is listed for this step.
6) LL-2,6-Diaminoheptanedioate <=> meso-2,6-Diaminoheptanedioate (R02735, EC 5.1.1.7). Catalysed by diaminopimelate epimerase: dapF (IE4803_CH04339).
7) meso-2,6-Diaminoheptanedioate <=> L-Lysine. meso-2,6-Diaminoheptanedioate <=> L-Lysine + CO2 (R00451, EC 4.1.1.20). Catalysed by diaminopimelate decarboxylase: lysA (IE4803_CH04171).

Siroheme biosynthesis, glutamyl-tRNA => siroheme (module M00846, partly present)
1) L-Glutamyl-tRNA(Glu) <=> (S)-4-Amino-5-oxopentanoate. Reaction R04109. No gene is listed for this step.
2) (S)-4-Amino-5-oxopentanoate <=> 5-Aminolevulinate. Reaction R02272 (hemL), as in step 3 of module M00121.
3) 5-Aminolevulinate <=> Porphobilinogen. Reaction R00036 (hemB), as in step 4 of module M00121.
4) Porphobilinogen <=> Hydroxymethylbilane. Reaction R00084 (hemC), as in step 5 of module M00121.
5) Hydroxymethylbilane <=> Uroporphyrinogen III. Reaction R03165 (hemD), as in step 6 of module M00121.
6) Uroporphyrinogen III <=> Precorrin 2. 2 S-Adenosyl-L-methionine + Uroporphyrinogen III <=> 2 S-Adenosyl-L-homocysteine + Precorrin 2 (R03194, EC 2.1.1.107). Catalysed by uroporphyrin-III C-methyltransferase / precorrin-2 dehydrogenase / sirohydrochlorin ferrochelatase: cysG (IE4803_CH02031); uroporphyrin-III C-methyltransferase: cobA (IE4803_CH02534).
7) Precorrin 2 <=> Sirohydrochlorin. Precorrin 2 + NAD+ <=> Sirohydrochlorin + NADH + H+ (R03947, EC 1.3.1.76). Catalysed by uroporphyrin-III C-methyltransferase / precorrin-2 dehydrogenase / sirohydrochlorin ferrochelatase: cysG.
8) Sirohydrochlorin <=> Siroheme. Siroheme + 2 H+ <=> Fe2+ + Sirohydrochlorin (R02864, EC 4.99.1.4). Catalysed by uroporphyrin-III C-methyltransferase / precorrin-2 dehydrogenase / sirohydrochlorin ferrochelatase: cysG.

Ubiquinone biosynthesis, prokaryotes, chorismate (+ polyprenyl-PP) => ubiquinol (module M00117, partly present)
1) Chorismate <=> 4-Hydroxybenzoate. Reaction R01302. No gene is listed for this step.
2) 4-Hydroxybenzoate + all-trans-Polyprenyl diphosphate <=> 4-Hydroxy-3-polyprenylbenzoate. all-trans-Polyprenyl diphosphate + 4-Hydroxybenzoate <=> 4-Hydroxy-3-polyprenylbenzoate + Diphosphate (R05000, EC 2.5.1.39). Catalysed by 4-hydroxybenzoate polyprenyltransferase: IE4803_CH00908.
3) 4-Hydroxy-3-polyprenylbenzoate <=> 2-Polyprenylphenol. Reaction R04985. No gene is listed for this step.
4) 2-Polyprenylphenol <=> 2-Polyprenyl-6-hydroxyphenol. Reaction R08768. No gene is listed for this step.
5) 2-Polyprenyl-6-hydroxyphenol <=> 2-Polyprenyl-6-methoxyphenol. 2-Polyprenyl-6-hydroxyphenol + S-Adenosyl-L-methionine <=> 2-Polyprenyl-6-methoxyphenol + S-Adenosyl-L-homocysteine (R08769, EC 2.1.1.222). Catalysed by 2-polyprenyl-6-hydroxyphenyl methylase / 3-demethylubiquinone-9 3-methyltransferase: ubiG (IE4803_CH04130).
